MetaCyc:glutamate-glutamine shuttle in an organism or community that the file does not name
Subsystem of Model Exported from COBRA Toolbox (emilpaulitz/PCM), a genome-scale metabolic model of an organism or community that the file does not name. It holds 4 reactions and 4 genes.

1. Gln synthetase, EC 6.3.1.2
   Adenosine 5-triphosphate + Glutamate + Ammonia + 1.55063 prot_G01211 -> Adenosine 5-diphosphate + Orthophosphate + Glutamine + H+, proton  (chloroplast)
   Genes: ATAre_2_5G35720

2. L-glutamate:ferredoxin oxidoreductase (transaminating), EC 1.4.7.1
   alpha-Ketoglutarate, 2-Oxoglutarate + Glutamine + 2 H+, proton + 2 Reduced ferredoxin + 0.30047 prot_G00511 -> 2 Glutamate + 2 Oxidized ferredoxin  (chloroplast)
   Genes: ATAre_2_2G40050

3. L-glutamate:ferredoxin oxidoreductase (transaminating), EC 1.4.7.1
   alpha-Ketoglutarate, 2-Oxoglutarate + Glutamine + 2 H+, proton + 2 Reduced ferredoxin + 0.298901 prot_G01383 -> 2 Glutamate + 2 Oxidized ferredoxin  (chloroplast)
   Genes: ATAre_2_5G13040

4. L-glutamate:ferredoxin oxidoreductase (transaminating), EC 1.4.7.1
   alpha-Ketoglutarate, 2-Oxoglutarate + Glutamine + 2 H+, proton + 2 Reduced ferredoxin + 0.409446 prot_G01264 -> 2 Glutamate + 2 Oxidized ferredoxin  (chloroplast)
   Genes: ATAre_2_5G51770